964.22 (emmamglass/ProbioticsAndWomensHealth): Reactions with no subsystem
Organism: Herbaspirillum seropedicae
119 reactions and 273 genes.
Identifiers like ntr:B0W44_16760 are KEGG genes, often of other species, which seem to stand in for this genome's matching genes.

1. D-glucitol:NADP+ oxidoreductase (rxn05085_c), EC 1.1.1.289
   NADP + Sorbitol <=> NADPH + L-Sorbose + H+  (cytosol)
   Genes: ntr:B0W44_16760

2. acetyl-CoA:phosphinothricin N-acetyltransferase (rxn15875_c), EC 2.3.1.183
   L-2-Amino-4-(hydroxymethylphosphinyl)butanoate + Acetyl-CoA <=> N-Acetylphinothricin + CoA + H+  (cytosol)
   Genes: sxi:SXIM_43020 or vco:VC0395_0935

3. (S)-2-Acetolactate pyruvate-lyase (carboxylating) (rxn34626_c), EC 2.2.1.6
   2-Hydroxyethyl-ThPP + Pyruvate <=> TPP + (2S)-2-hydroxy-2-methyl-3-oxobutanoate  (cytosol)
   Genes: hse:Hsero_1735 or hse:Hsero_1736 or rub:GBA63_11955 or hse:Hsero_3951

4. (S)-2-Aceto-2-hydroxybutanoate pyruvate-lyase (carboxylating) (rxn31792_c), EC 2.2.1.6
   2-Oxobutyrate + 2-Hydroxyethyl-ThPP <=> 2-Aceto-2-hydroxybutanoate + TPP  (cytosol)
   Genes: hse:Hsero_1735 or hse:Hsero_1736 or rub:GBA63_11955 or hse:Hsero_3951

5. 2-Acetolactate pyruvate-lyase (carboxylating) (rxn33391_c), EC 2.2.1.6
   Pyruvate + 2-Hydroxyethyl-ThPP <=> TPP + ALCTT  (cytosol)
   Genes: hse:Hsero_1735 or hse:Hsero_1736 or rub:GBA63_11955 or hse:Hsero_3951

6. Se-Adenosylselenohomocysteine hydrolase (rxn03378_c), EC 3.3.1.1
   Se-Adenosylselenohomocysteine + H2O <=> Selenohomocysteine + Adenosine  (cytosol)
   Genes: hsz:ACP92_21415

7. Pled (rxn26310_c), EC 2.7.7.65
   2 GTP <=> 2 PPi + cdiGMP + 2 H+  (cytosol)
   Genes: chit:FW415_19480 or dax:FDQ92_08120 or thk:CCZ27_12415 or amyt:AMYT_1413 or wed:wNo_00860 or acp:A2cp1_2397 or dei:C4375_17490 or kst:KSMBR1_1896 or ccro:CMC5_062170 or azz:DEW08_19450 or agv:OJF2_49420 or mlg:CWB41_12510 or syz:MYO_12290 or mej:Q7A_2577 or let:O77CONTIG1_02392 or dsw:QR90_12930 or rsq:Rsph17025_2337 or mme:Marme_1643 or des:DSOUD_2471 or pbh:AAW51_0027 or ali:AZOLI_0976 or dov:DSCO28_27300 or azl:AZL_020630 or syj:D082_17190 or gei:GEI7407_1608 or gba:J421_2715 or amih:CO731_03300 or gct:GC56T3_2023 or sbx:CA265_01480 or obt:OPIT5_25075 or psin:CAK95_22000 or slac:SKTS_23530 or dwd:DSCW_56680 or mfla:GO485_06605 or glo:Glov_0963 or tjr:TherJR_1765 or hse:Hsero_4138 or ctm:Cabther_A2208 or mai:MICA_2186 or masz:C9I28_12840 or cfus:CYFUS_004384 or pgo:FSB84_16470 or deu:DBW_1368 or seds:AAY24_11500 or salq:SYNTR_2283 or ges:VT84_33995 or ahu:A6A40_04110 or dsf:UWK_03168 or arp:NIES39_C01090 or aab:A4R43_11530 or rcp:RCAP_rcc02634 or sulf:CAP31_05005 or man:A11S_2105 or sphy:CHN51_07405 or pep:AQ505_20000 or caby:Cabys_1654 or acp:A2cp1_2585 or geb:GM18_0071 or tmz:Tmz1t_3230 or hch:HCH_02240 or dsf:UWK_03521 or dal:Dalk_2974 or mpy:Mpsy_1340 or sdr:SCD_n01506 or ccz:CCALI_01052 or spdr:G6053_08990 or pye:A6J80_17830 or psuu:Psuf_074940 or lhk:LHK_02652 or hahe:ENC22_03535 or afw:Anae109_2257 or hdi:HDIA_2469 or pmob:HG718_05420 or kal:KALB_2852 or wsu:WS0344 or cale:FDN13_13375 or dou:BMF77_00521

8. Phosphodiesterase (Misleading) (rxn26073_c), EC 3.1.4.52
   H2O + cdiGMP <=> 5'-Phosphoguanylyl(3'->5')guanosine + H+  (cytosol)
   Genes: vas:GT360_09370 or lbq:CKQ53_14005 or gxl:H845_206 or kna:B0W47_00985 or gxy:GLX_14440 or kre:GWK63_13785 or vcz:VAB027_2299 or scot:HBA18_16695 or salh:HMF8227_02526

9. precorrin-6Y C5,15-methyltransferase (decarboxylating) (rxn04051_c), EC 2.1.1.132
   2 S-Adenosyl-L-methionine + Cobalt-precorrin 6B <=> Cobalt-precorrin 8 + CO2 + 2 S-Adenosyl-homocysteine + H+  (cytosol)
   Genes: hse:Hsero_2655 or sync:CB0101_12765 or mmil:sm9_0816

10. S-adenosyl-L-methionine:tRNA 5-methylaminomethyl-2-thiouridinemethyltransferase (rxn14216_c), EC 2.1.1.61
   tRNA containing 5-aminomethyl-2-thiouridine + S-Adenosyl-L-methionine <=> tRNA containing 5-methylaminomethyl-2-thiouridylate + S-Adenosyl-homocysteine + H+  (cytosol)
   Genes: hse:Hsero_4762

11. ATP:adenylylsulfate 3'-phosphotransferase (rxn03372_c), EC 2.7.1.25
   Adenylylselenate + ATP <=> 3'-Phosphoadenylylselenate + ADP + H+  (cytosol)
   Genes: rpc:RPC_4017 or nmv:NITMOv2_0338 or pmob:HG718_01310 or brk:CWS35_01960 or rey:O5Y_00635 or aot:AcetOri_orf00361 or sno:Snov_3279

12. Cyanoglycoside glucohydrolase (rxn32425_c), EC 3.2.1.21
   Cyanoglycoside + H2O <=> Cyanohydrin + D-Glucose  (cytosol)
   Genes: noa:BKM31_32915 or hse:Hsero_4783 or now:GBF35_11770

13. NADH:(quinone-acceptor) oxidoreductase (rxn06429_c), EC 1.6.5.2
   Vitamin K + NADH + H+ <=> Reduced Vitamin K + NAD  (cytosol)
   Genes: esj:SJ05684_b55300 or chz:CHSO_2553 or blr:BRLA_c014630 or hsz:ACP92_17815 or mgg:MPLG2_2794 or rfs:C1I64_16725 or dgi:Desgi_2643 or dat:HRM2_16600 or hse:Hsero_3306

14. 2-Propyn-1-al:NAD+ oxidoreductase (rxn32956_c), EC 1.2.1.3
   2-Propyn-1-al + H2O + NAD <=> Propynoate + NADH + 2 H+  (cytosol)
   Genes: bxe:Bxe_A0172 or rop:ROP_pROB01-04030 or hse:Hsero_1022 or hse:Hsero_1138 or hse:Hsero_2254 or sld:T261_0279

15. rxn03282 (rxn03282_c), EC 1.1.1.1
   5beta-Cholestane-3alpha,7alpha,26-triol + NAD <=> NADH + H+ + 3alpha,7alpha-Dihydroxy-5beta-cholestan-26-al  (cytosol)
   Genes: rpe:RPE_2019 or hse:Hsero_2795 or ene:ENT_01630 or reh:H16_B1699

16. 3alpha,7alpha-Dihydroxy-5beta-cholestan-26-al:NAD+ oxidoreductase (rxn33557_c), EC 1.2.1.3
   3alpha,7alpha-Dihydroxy-5beta-cholestan-26-al + H2O + NAD <=> 3alpha,7alpha-Dihydroxy-5beta-cholestanate + NADH + 2 H+  (cytosol)
   Genes: bxe:Bxe_A0172 or rop:ROP_pROB01-04030 or hse:Hsero_1022 or hse:Hsero_1138 or hse:Hsero_2254 or sld:T261_0279

17. N-Acetylmuramoyl-Ala amidohydrolase (rxn02875_c), EC 3.5.1.28
   N-Acetylmuramoyl-Ala + H2O <=> N-Acetyl-D-muramoate + L-Alanine  (cytosol)
   Genes: non:NOS3756_29020 or eaa:I862_03075 or hse:Hsero_0838 or vac:E4Z98_09110 or cth:Cthe_0605 or srq:SR187_6300

18. Protein biosynthesis (protein_rxn)
   0.5 L-Alanine + 0.25 L-Arginine + 0.5 L-Asparagine + 0.5 L-Aspartate + 0.05 L-Cysteine + 0.25 L-Glutamine + 0.5 L-Glutamate + 0.5 Glycine + 0.05 L-Histidine + 0.5 L-Isoleucine + 0.5 L-Leucine + 0.5 L-Lysine + 0.25 L-Methionine + 0.5 L-Phenylalanine + 0.25 L-Proline + 0.5 L-Serine + 0.5 L-Threonine + 0.05 L-Tryptophan + 0.25 L-Tyrosine + 0.5 L-Valine + H2O + 20 ATP => Protein biosynthesis + 20 ADP + 20 Phosphate  (cytosol)

19. Biomass Reaction (biomass_GmPos)
   0.4 Protein biosynthesis + 0.15 RNA transcription + 0.05 DNA replication + 0.05 Lipid + 0.2 Cell Wall polymer + 0.2 Cofactor Pool + 20 H2O + 20 ATP => Biomass + 20 ADP + 20 Phosphate  (cytosol)

20. dTDPglucose 4-epimerase (rxn32605_c), EC 5.1.3.2
   dTDPglucose <=> dTDP-galactose  (cytosol)
   Genes: dfd:Desfe_1210 or avr:B565_2777 or ssyi:EKG83_33870 or dvu:DVU2996 or hse:Hsero_2010 or hla:Hlac_3491 or src:M271_02920 or hse:Hsero_4409

21. Udp Glucose Nad 6 Oxidoreductase (rxn31394_c)
   H2O + NAD + UDP-glucose => UDPglucuronate + NADH + 4 H+  (cytosol)
   Genes: cls:CXIVA_25190 or hse:Hsero_3685 or hse:Hsero_2003

22. UDP-N-acetyl-D-glucosamine:protein-O-beta-N-acetyl-D-glucosaminyl transferase (rxn16520_c), EC 2.4.1.255
   UDP-N-acetylglucosamine + [Protein]-L-serine <=> [Protein]-3-O-(N-acetyl-D-glucosaminyl)-L-serine + UDP  (cytosol)
   Genes: kma:B9H00_16455 or hadh:FRZ61_11600 or htq:FRZ44_11400 or mmob:F6R98_20490 or palc:A0T30_11260 or alb:AEB_P2985 or magn:WV31_07700 or aza:AZKH_0787

23. 2-Methyl-3-oxopropanoate:NAD+ oxidoreductase (CoA-propanoylating) (rxn00671_c), EC 1.2.1.27
   3-Oxo-2-methylpropanoate + NAD + CoA <=> Propionyl-CoA + NADH + CO2  (cytosol)
   Genes: hse:Hsero_4798 or hsz:ACP92_15390 or hse:Hsero_4648

24. Hydrogen Sulfide Nadp Oxidoreductase (rxn31408_c)
   H2S + 3 H2O + NADP <=> NADPH + 5 H+ + Sulfite  (cytosol)
   Genes: hse:Hsero_1113 or ppuu:PputUW4_00725 or acd:AOLE_03205 or xca:xcc-b100_4144 or hse:Hsero_3099

25. O3-Acetyl-L-serine acetate-lyase (adding hydrogen sulfide) (rxn33241_c), EC 2.5.1.47, 2.5.1.49
   H2S2O3 + O-Acetyl-L-serine + trdrd <=> Acetate + H+ + Sulfite + L-Cysteine + trdox  (cytosol)
   Genes: salo:EF888_15515 or mgy:MGMSRv2__0393 or hse:Hsero_3669 or hse:Hsero_3285 or pfla:Pflav_073950

26. Citrate Oxaloacetate-Lyase (Forming Acetate From The Pro-S Carboxymethyl Group Of Citrate) (rxn00265_c), EC 4.1.3.6
   Citrate <=> Acetate + Oxaloacetate  (cytosol)
   Genes: hse:Hsero_2796 or hse:Hsero_2977

27. acetyl-[acyl-carrier-protein]: malonateS-[acyl-carrier-protein]transferase (rxn14087_c), EC 2.3.1.187
   Malonate + H+ + Acetyl-ACP <=> Acetate + Malonyl-acyl-carrierprotein-  (cytosol)
   Genes: hse:Hsero_2683

28. ATP:N-acetyl-D-glucosamine 1-phosphotransferase (rxn15882_c), EC 2.7.1.162
   ATP + N-Acetyl-beta-D-glucosamine <=> 2-acetamido-2-deoxy-1-O-phosphonato-alpha-D-glucopyranose + ADP + H+  (cytosol)
   Genes: mbas:ALGA_0544 or hse:Hsero_0704 or emx:FKV68_00190

29. 4-(phosphonooxy)threonine:NAD oxidoreductase (rxn11663_c), EC 1.1.1.262
   NAD + 4-(Phosphonooxy)-threonine => NADH + CO2 + 3-Amino-2-oxopropyl phosphate  (cytosol)
   Genes: rhj:HZY79_12550 or hse:Hsero_0707

30. Methanol Hydrogen Peroxide Oxidoreductase (rxn31397_c), EC 1.11.1.21, 1.11.1.6, 1.11.1.7
   Methanol + H2O2 => Formaldehyde + 2 H2O  (cytosol)
   Genes: rsa:RSal33209_0845 or mhor:MSHOH_3412 or hse:Hsero_1242

31. Monocarboxylic acid amide amidohydrolase (rxn06522_c), EC 3.5.1.4
   Monocarboxylic acid amide + H2O <=> NH3 + Carboxylic acid  (cytosol)
   Genes: hse:Hsero_4375 or vei:Veis_0353 or mvq:MYVA_1393 or hse:Hsero_3005 or hse:Hsero_1342 or hse:Hsero_0933 or hse:Hsero_2630 or hse:Hsero_0569 or msed:E3O41_01320 or lagg:B0E33_10030

32. CTP:tRNA cytidylyltransferase (rxn16221_c), EC 2.7.7.72
   tRNA with a 3' cytidine + CTP <=> tRNA with a 3' CC + PPi + H+  (cytosol)
   Genes: dtu:Dtur_1497 or bbat:Bdt_1797 or hse:Hsero_4282

33. ATP:tRNA adenylyltransferase (rxn16223_c), EC 2.7.7.72
   tRNA with a 3' CC + ATP <=> tRNA with a 3' CCA end + PPi + H+  (cytosol)
   Genes: dtu:Dtur_1497 or bbat:Bdt_1797 or hse:Hsero_4282

34. Aconitate Hydratase, Glyoxysome (rxn35518_c), EC 4.2.1.3
   Citrate <=> Isocitrate  (cytosol)
   Genes: hyf:DTO96_101282 or hse:Hsero_2979 or dex:HWD60_11570

35. Malate Oxidase (rxn20161_c), EC 1.1.3.3
   O2 + L-Malate => H2O2 + Oxaloacetate  (cytosol)
   Genes: hse:Hsero_4225

36. tRNA containing 5-carboxymethylaminomethyl-2-thiouridine:oxygenoxidoreductase (rxn13976_c), EC 1.5.3.-
   tRNA containing cnm5s2U + H2O + O2 <=> tRNA containing 5-aminomethyl-2-thiouridine + H2O2 + Glyoxalate  (cytosol)
   Genes: hse:Hsero_4762

37. Acetaldehyde oxime hydro-lyase (rxn02030_c), EC 4.99.1.5
   Aldoxime <=> H2O + R-CN  (cytosol)
   Genes: noh:G5V57_16060 or hse:Hsero_0929

38. Monocarboxylic acid amide hydro-lyase (rxn06258_c), EC 4.2.1.84
   Monocarboxylic acid amide <=> H2O + R-CN  (cytosol)
   Genes: hse:Hsero_0932

39. (FeFe)-hydrogenase (rxn35454_c), EC 1.12.7.2, 1.12.99.-
   2 H+ + 2 Reducedferredoxin <=> 2 Oxidizedferredoxin + H2  (cytosol)
   Genes: tgy:X802_04250 or atm:ANT_22050 or emi:Emin_1130

40. Zeta Carotene Hydrogen Donor Oxygen Oxidoreductase (rxn31452_c)
   Neurosporene + H2 => zeta-Carotene  (cytosol)
   Genes: nno:NONO_c55590 or rrd:RradSPS_2007

41. 4-Carboxy-4-hydroxy-2-oxoadipate hydro-lyase (rxn03272_c), EC 4.2.1.80
   4-Carboxy-4-hydroxy-2-oxoadipate <=> H2O + 4-Carboxy-2-oxo-3-hexenedioate  (cytosol)
   Genes: hrb:Hrubri_0406 or hse:Hsero_3350 or hse:Hsero_2670

42. 4-Carboxy-2-oxo-3-hexenedioate delta2,delta4-2-oxo,delta3-isomerase (rxn03092_c), EC 5.3.3.10
   4-Carboxy-2-oxo-3-hexenedioate <=> 4-Carboxy-2-hydroxyhexa-2,4-dienedioate  (cytosol)
   Genes: hse:Hsero_0286

43. Glucose 6-Phosphate Dehydrogenase (G6P-A) (rxn35355_c), EC 1.1.1.49
   NADP + 6-O-phosphonato-alpha-D-glucopyranose <=> NADPH + H+ + 6-phospho-D-glucono-1-5-lactone  (cytosol)
   Genes: hse:Hsero_1098

44. 2-dehydro-L-idonate:NADP+ 5-oxidoreductase (rxn15833_c), EC 1.1.1.274
   2-Dehydro-D-galactonate + NADP <=> 2,5-diketo-D-gluconate + NADPH + H+  (cytosol)
   Genes: rmu:RMDY18_16690

45. 3'(2'),5'-BISPHOSPHATE-NUCLEOTIDASE-RXN (rxn32810_c), EC 3.1.3.7
   H2O + Adenosine 3-5-bisphosphate => Phosphate + AMP  (cytosol)
   Genes: dal:Dalk_2742 or kst:KSMBR1_2007 or hsz:ACP92_16420

46. ethanol:quinone oxidoreductase (rxn16323_c), EC 1.1.5.5
   Ethanol + Q <=> Acetaldehyde + QH2  (cytosol)
   Genes: hse:Hsero_4480 or bdl:AK34_3985 or hhf:E2K99_23630 or raq:Rahaq2_4653 or hse:Hsero_3341

47. Atp:L-Selenomethione S-Adenosyltransferase (rxn03264_c), EC 2.5.1.6
   H2O + ATP + Selenomethionine <=> Se-Adenosylselenomethionine + Phosphate + PPi + H+  (cytosol)
   Genes: hse:Hsero_4290

48. 4-amino-4-deoxy-alpha-L-arabinopyranosyl ditrans,octacis-undecaprenyl phosphate:KDO2-lipid A 4-amino-4-deoxy-alpha-L-arabinopyranosyltransferase (rxn16623_c), EC 2.4.2.43
   kdo2-lipid a + Undecaprenyl phosphate alpha-L-Ara4N <=> alpha-Kdo-(2->4)-alpha-Kdo-(2->6)-[4-P-L-Ara4N]-lipid A + (2Z,6Z,10Z,14Z,18Z,22Z,26Z,30Z,34E,38E)-3,7,11,15,19,23,27,31,35,39,43-undecamethyltetratetraconta-2,6,10,14,18,22,26,30,34,38,42-undecaen-1-yl phosphate  (cytosol)
   Genes: sniv:SFSGTM_08810 or pman:OU5_0513

49. UDP-glucose:ditrans,octacis-undecaprenyl-phosphate glucose phosphotransferase (rxn16485_c), EC 2.7.8.31
   (2Z,6Z,10Z,14Z,18Z,22Z,26Z,30Z,34E,38E)-3,7,11,15,19,23,27,31,35,39,43-undecamethyltetratetraconta-2,6,10,14,18,22,26,30,34,38,42-undecaen-1-yl phosphate + UDP-glucose <=> alpha-D-Glucopyranosyl-diphospho-ditrans,octacis-undecaprenol + UMP  (cytosol)
   Genes: saci:Sinac_5390 or pbor:BSF38_00473 or psd:DSC_07625

50. Undecaprenyl Phosphate-Alpha-L-Ara4N Transferase (rxn22826_c), EC 2.4.2.43
   Lipid IV(A) + Undecaprenyl phosphate alpha-L-Ara4N <=> Lipid IIA + (2Z,6Z,10Z,14Z,18Z,22Z,26Z,30Z,34E,38E)-3,7,11,15,19,23,27,31,35,39,43-undecamethyltetratetraconta-2,6,10,14,18,22,26,30,34,38,42-undecaen-1-yl phosphate  (cytosol)
   Genes: sniv:SFSGTM_08810 or pman:OU5_0513

51. Undecaprenyl Phosphate-Alpha-L-Ara4N Transferase (rxn22827_c), EC 2.4.2.43
   kdo2-lipid iva + Undecaprenyl phosphate alpha-L-Ara4N <=> 4'-alpha-L-Ara4N-alpha-KDO-(2->4)-alpha-KDO-(2->6)-lipid IVA + (2Z,6Z,10Z,14Z,18Z,22Z,26Z,30Z,34E,38E)-3,7,11,15,19,23,27,31,35,39,43-undecamethyltetratetraconta-2,6,10,14,18,22,26,30,34,38,42-undecaen-1-yl phosphate  (cytosol)
   Genes: sniv:SFSGTM_08810 or pman:OU5_0513

52. Fructokinase (rxn33497_c), EC 2.7.1.1, 2.7.1.4
   ATP + D-Fructose <=> ADP + H+ + D-fructose-6-phosphate  (cytosol)
   Genes: hse:Hsero_0438

53. GDP-mannose:D-Glc-beta-(1->4)-Glc-alpha-1-diphospho-ditrans,octacis-undecaprenol 3-alpha-mannosyltransferase (rxn16581_c), EC 2.4.1.252
   D-Glc-beta-(1->4)-Glc-alpha-1-diphospho-ditrans,octacis-undecaprenol + GDP-mannose <=> D-Man-alpha-(1->3)-D-Glc-beta-(1->4)-D-Glc-alpha-1-diphospho-ditrans,octacis-undecaprenol + GDP  (cytosol)
   Genes: fes:HER31_17020

54. [enzyme]-S-sulfanylcysteine:tRNA-uridine sulfurtransferase(ATP-hydrolysing) (rxn14132_c), EC 2.8.1.4
   tRNA uridine + C15812 + ATP <=> tRNA containing s2U + C15811 + PPi + AMP  (cytosol)
   Genes: rxy:Rxyl_1354 or hse:Hsero_0694 or fph:Fphi_1863

55. (5-L-Glutamyl)-Peptide:Se-Methylselenocysteine 5-Glutamyltransferase (rxn06817_c), EC 2.3.2.2
   Se-Methylselenocysteine + (5-L-Glutamyl)-peptide <=> 5-L-Glutamyl-Se-methylselenocysteine + Peptide  (cytosol)
   Genes: hse:Hsero_1089 or xcc:XCC0291

56. gamma-glutamyltranspeptidase family protein (rxn31675_c), EC 2.3.2.2
   Leukotriene C4 + H2O <=> LTD4 + 2-Aminoglutaric acid  (cytosol)
   Genes: hse:Hsero_1089 or xcc:XCC0291

57. Gamma Glutamyl Beta Aminopropiononitrile Amidohydrolase (rxn31443_c)
   2-Aminoglutaric acid + H+ + L-3-Cyanoalanine => gamma-Glutamyl-3-aminopropiononitrile + H2O + CO2  (cytosol)
   Genes: hse:Hsero_1089 or xcc:XCC0291

58. (R,R)-Tartrate Carboxy-Lyase (D-Glycerate-Forming) (rxn01285_c), EC 4.1.1.73
   H+ + Tartrate => CO2 + Glycerate  (cytosol)
   Genes: hse:Hsero_1469

59. Alpha-Amylase, Amy3, Putative / 1,4-Alpha-D-Glucan Glucanohydrolase, Putative (rxn31228_c), EC 3.2.1.1
   Starch <=> Dextrin  (cytosol)
   Genes: hse:Hsero_2326

60. menaquinol:O2 oxidoreductase (H+-transporting) (rxn16334_c), EC 1.10.3.12
   O2 + 2 Menaquinol <=> 2 H2O + 2 mql7  (cytosol)
   Genes: pms:KNP414_07180 or anm:GFC28_2744 or anx:ACH33_00660 or afl:Aflv_0274

61. glutathione-disulfide reductase (rxn34789_c), EC 1.8.1.7
   NADH + H+ + Oxidized glutathione <=> NAD + 2 GSH  (cytosol)
   Genes: hse:Hsero_3311

62. Nicotinate Nucleotide Pyrophosphate Phosphoribosyltransferase Carboxylating (rxn31437_c)
   H+ + 5 PRPP + 3 Quinolinate => 6 PPi + 13 CO + 3 Nicotinate ribonucleotide  (cytosol)
   Genes: hse:Hsero_2217

63. Protein N6 Octanoyl Lysine Sulfur Sulfurtransferase (rxn31528_c)
   S-Adenosyl-L-methionine + 2 S + Protein N6-(octanoyl)lysine <=> Protein N6-(lipoyl)lysine + L-Methionine + H+ + 5'-Deoxyadenosine  (cytosol)
   Genes: hse:Hsero_4771

64. Fadh2:Nad+ Oxidoreductase (rxn08458_c), EC 1.5.1.37
   NADH + FAD + H+ <=> NAD + FADH2  (cytosol)
   Genes: hse:Hsero_1338 or hse:Hsero_1480

65. Reduced-Riboflavin:Nad+ Oxidoreductase (rxn08521_c), EC 1.5.1.30, 1.5.1.41
   NADH + 2 H+ + Riboflavin <=> Reduced riboflavin + NAD  (cytosol)
   Genes: hse:Hsero_1338 or hse:Hsero_1480

66. Dihydrolipoamide Dehydrogenase (rxn38078_c), EC 1.8.1.4
   NAD + Dihydrolipoamide <=> NADH + H+ + Lipoamide  (cytosol)
   Genes: hse:Hsero_1455 or hse:Hsero_2967

67. PYRUVATEDECARB-RXN (rxn38276_c), EC 1.2.4.1
   Lipoamide + Pyruvate + H+ => CO2 + S-Acetyldihydrolipoamide  (cytosol)
   Genes: hse:Hsero_3978 or hse:Hsero_1453

68. 3-Methyl-2-Oxobutanoate:Lipoamide Oxidoreductase(Decarboxylating And Acceptor-2-Methylpropanoylating) (rxn30541_c), EC 1.2.4.4
   H+ + 3-Methyl-2-oxobutanoate + Lipoamide => S-(2-Methylpropionyl)-dihydrolipoamide + CO2  (cytosol)
   Genes: phm:PSMK_10410

69. 2-oxoisovalerate dehydrogenase, putative / 3-methyl-2-oxobutanoate dehydrogenase, putative / branched-chain alpha-keto acid dehydrogenase E1 alpha subunit, putative (rxn31250_c), EC 1.2.4.4
   2-Oxo-3-methylvalerate + H+ + Lipoamide <=> S-(2-Methylbutanoyl)-dihydrolipoamide + CO2  (cytosol)
   Genes: phm:PSMK_10410

70. 1.3.1.10-RXN (rxn37889_c), EC 1.3.1.104, 1.3.1.39
   Acyl-[acyl-carrier protein] + NADP <=> trans-2,3-Dehydroacyl-[acyl-carrier protein] + NADPH + H+  (cytosol)
   Genes: hse:Hsero_2406 or hse:Hsero_3424

71. rxn07391 (rxn07391_c)
   beta-Carotene => Isorenieratene + 8 H+  (cytosol)
   Genes: paa:Paes_1698

72. tRNA-guanine:queuine tRNA-ribosyltransferase (rxn06485_c), EC 2.4.2.29
   Base Q + tRNA guanine <=> tRNA queuine + Guanine  (cytosol)
   Genes: psf:PSE_3210 or hse:Hsero_1229

73. Histidinol dehydrogenase (rxn28381_c), EC 1.1.1.23
   H2O + 2 NAD + L-Histidinol <=> 2 NADH + 3 H+ + L-Histidine  (cytosol)
   Genes: hse:Hsero_4069

74. methylamine:oxygen oxidoreductase (deaminating) (copper-containing) (rxn04140_c), EC 1.4.3.21
   H2O + O2 + Methanamine => NH3 + H2O2 + Formaldehyde  (cytosol)
   Genes: hse:Hsero_3531

75. N-acyl-L-homoserine-lactone lactonohydrolase (rxn14399_c), EC 3.1.1.81
   N-Acyl-L-homoserine lactone + H2O <=> N-Acyl-L-homoserine + H+  (cytosol)
   Genes: ceu:A7L45_08090

76. R05659 (rxn15544_c)
   2-Inosose => D-2,3-Diketo 4-deoxy-epi-inositol + H2O  (cytosol)
   Genes: hse:Hsero_2429

77. L-Phenylalanine,Tetrahydrobiopterin:Oxygen Oxidoreductase(4-Hydroxylating) (rxn04989_c), EC 1.14.16.1
   O2 + L-Phenylalanine + Tetrahydrobiopterin => L-Tyrosine + 4a-Hydroxytetrahydrobiopterin  (cytosol)
   Genes: hse:Hsero_4280

78. 4a-hydroxytetrahydrobiopterin hydro-lyase (rxn03236_c), EC 4.2.1.96
   4a-Hydroxytetrahydrobiopterin <=> Dihydrobiopterin + H2O  (cytosol)
   Genes: hse:Hsero_1432

79. DNA replication (dna_rxn)
   dATP + 0.5 dCTP + TTP + 0.5 dGTP + 4 ATP + H2O => DNA replication + 4 ADP + 4 Phosphate + PPi  (cytosol)

80. diacylglycerol kinase (n-C14:0) (rxn08295_c), EC 2.7.1.107
   1,2-Diacyl-sn-glycerol ditetradecanoyl + ATP <=> 1,2-ditetradecanoyl-sn-glycerol 3-phosphate + ADP  (cytosol)

81. 1-tetradecanoyl-sn-glycerol 3-phosphate O-acyltransferase (n-C14:0) (rxn08084_c), EC 2.3.1.51
   1-tetradecanoyl-sn-glycerol 3-phosphate + H+ + Myristoyl-ACP <=> 1,2-ditetradecanoyl-sn-glycerol 3-phosphate + ACP  (cytosol)

82. glycerol-3-phosphate acyltransferase (C14:0) (rxn08547_c), EC 2.3.1.15
   Glycerol-3-phosphate + Myristoyl-ACP <=> 1-tetradecanoyl-sn-glycerol 3-phosphate + ACP  (cytosol)

83. CDP-diacylglycerol synthetase (n-C14:0) (rxn08307_c), EC 2.7.7.41
   CTP + 1,2-ditetradecanoyl-sn-glycerol 3-phosphate <=> PPi + H+ + CDP-1,2-ditetradecanoylglycerol  (cytosol)

84. Phosphatidylglycerol synthase (n-C14:0) (rxn09109_c), EC 2.7.8.5
   CDP-1,2-ditetradecanoylglycerol + Glycerol-3-phosphate <=> CMP + Phosphatidylglycerophosphate ditetradecanoyl  (cytosol)

85. Lipid composition (lipid_rxn)
   0.005 Phosphatidylglycerophosphate ditetradecanoyl + 0.005 Phosphatidylglycerophosphate dihexadecanoyl + 0.005 Phosphatidylglycerol dioctadecanoyl + 0.005 Diglucosyl-1,2 dipalmitoylglycerol + 0.005 Diglucosyl-1,2 dimyristoylglycerol + 0.005 Monoglucosyl-1,2 dipalmitoylglycerol + 0.005 Monoglucosyl-1,2 dimyristoylglycerol => Lipid  (cytosol)

86. myristoyl-UDP-glucosyltransferase (monoglucosyl) (rxn10281_c)
   UDP-glucose + 1,2-Diacyl-sn-glycerol ditetradecanoyl <=> UDP + Monoglucosyl-1,2 dimyristoylglycerol  (cytosol)

87. myristoyl-UDP-glucosyltransferase (diglucosyl) (rxn10272_c)
   UDP-glucose + Monoglucosyl-1,2 dimyristoylglycerol <=> UDP + Diglucosyl-1,2 dimyristoylglycerol  (cytosol)

88. Peptidoglycan synthesis (peptidoglycan_rxn)
   Undecaprenyl-diphospho-N-acetylmuramoyl-(N-acetylglucosamine)-L-alanyl-gamma-D-glutamyl-L-lysyl-D-alanyl-D-alanine + Undecaprenyl-diphospho-N-acetylmuramoyl--N-acetylglucosamine-L-ala-D-glu-meso-2-6-diaminopimeloyl-D-ala-D-ala + 4 ATP + H2O => generic peptidoglycan (mass) + Bactoprenyl diphosphate + 0.5 D-Alanine + 4 ADP + 4 Phosphate  (cytosol)

89. Gram positive cell wall biosynthesis (GmPos_cellwall)
   0.05 Teichoic acid + 1.5 generic peptidoglycan (mass) => Cell Wall polymer  (cytosol)

90. Gram negative cell wall biosynthesis (GmNeg_cellwall)
   2 lipopolysaccharide (Ecoli) + 0.05 generic peptidoglycan (mass) => Cell Wall polymer  (cytosol)

91. Lipopolysaccharide synthesis (Ecoli) (rxn10088_c)
   2 UDP-glucose + 4 H+ + 2 CDPethanolamine + 3 CMP-KDO + kdo2-lipid a + 3 ADP-L-glycero-D-manno-heptose <=> lipopolysaccharide (Ecoli) + 3 ADP + 2 UDP + 3 CMP + 2 CDP  (cytosol)

92. diacylglycerol kinase (n-C16:0) (rxn34879_c), EC 2.7.1.107
   1,2-Diacyl-sn-glycerol dihexadecanoyl + ATP <=> ADP + 1,2-dihexadecanoyl-sn-glycerol 3-phosphate  (cytosol)

93. Phospholipase A1 (phosphatidate, n-C16:0) (periplasm) (rxn09126_c), EC 3.1.1.32
   1,2-dihexadecanoyl-sn-glycerol 3-phosphate + H2O <=> 2-hexadecanoyl-sn-glycerol 3-phosphate + H+ + Palmitate  (cytosol)

94. Lysophospholipase L2 (2-acylglycerophosphotidate, n-C16:0) (rxn08820_c), EC 3.1.1.5
   H2O + 2-hexadecanoyl-sn-glycerol 3-phosphate <=> 2 H+ + Glycerol-3-phosphate + Palmitate  (cytosol)

95. Lysophospholipase L2 (2-acylglycerophosphotidate, n-C18:0) (rxn08822_c), EC 3.1.1.5
   H2O + 2-octadecanoyl-sn-glycerol 3-phosphate <=> 2 H+ + Glycerol-3-phosphate + ocdca  (cytosol)

96. Phosphatidylglycerol synthase (n-C16:0) (rxn09111_c), EC 2.7.8.5
   Glycerol-3-phosphate + CDP-1,2-dihexadecanoylglycerol <=> CMP + Phosphatidylglycerophosphate dihexadecanoyl  (cytosol)

97. Phospholipase A1 (phosphatidate, n-C18:0) (periplasm) (rxn09128_c), EC 3.1.1.32
   1,2-dioctadecanoyl-sn-glycerol 3-phosphate + H2O <=> 2-octadecanoyl-sn-glycerol 3-phosphate + H+ + ocdca  (cytosol)

98. CDP-Diacylglycerol pyrophostatase (n-C16:0) (rxn08202_c), EC 3.6.1.26
   CDP-1,2-dihexadecanoylglycerol + H2O <=> CMP + H+ + 1,2-dihexadecanoyl-sn-glycerol 3-phosphate  (cytosol)

99. RNA transcription (rna_rxn)
   0.5 CTP + 0.5 UTP + 2 ATP + 0.5 GTP + H2O => RNA transcription + 2 ADP + 2 Phosphate + PPi  (cytosol)

100. palmitoyl-UDP-glucosyltransferase (monoglucosyl) (rxn10280_c)
   UDP-glucose + 1,2-Diacyl-sn-glycerol dihexadecanoyl <=> UDP + Monoglucosyl-1,2 dipalmitoylglycerol  (cytosol)

101. palmitoyl-UDP-glucosyltransferase (diglucosyl) (rxn10271_c)
   UDP-glucose + Monoglucosyl-1,2 dipalmitoylglycerol <=> UDP + Diglucosyl-1,2 dipalmitoylglycerol  (cytosol)

102. Cofactor Pool (cofactor_rxn)
   0.005 Na+ + 0.005 K+ + 0.005 BIOT + 0.005 PAN + 0.005 Pyridoxol + 0.005 Folate + 0.005 Nicotinamide + 0.005 ABEE + 0.005 Riboflavin + 0.005 Thiamin + 0.005 Co2+ + 0.005 Mn2+ + 0.005 Mg + 0.005 Ca2+ + 0.005 Fe2+ + 0.005 Cl- + 0.005 Acetyl-CoA + 0.0005 CoA + 0.0005 FAD + 0.005 NAD + 0.005 NADH + 0.005 NADP + 0.005 NADPH + 0.005 ATP + 0.005 ADP + 0.5 Phosphate + 0.005 PPi + 0.005 GTP + 0.005 GDP => Cofactor Pool  (cytosol)

103. Sodium Pump (rxn18910_c), EC 3.6.3.9, 7.2.2.l
   H2O [extracellular] + ATP [cytosol] + 2 K+ [extracellular] + 3 Na+ [extracellular] <=> ADP [cytosol] + Phosphate [cytosol] + H+ [cytosol] + 2 K+ [cytosol] + 3 Na+ [cytosol]

104. alcohol dehydrogenase [NAD(P)+] (rxn35958_c), EC 1.1.1.71
   NAD + H+ + Fenchyl alcohol <=> NADH + (R)-(+)-Citronellal  (cytosol)

105. Aldehyde Dehydrogenase [Nad(P)+] (rxn36480_c), EC 1.2.1.5
   (R)-(+)-Citronellal + H2O + NAD <=> NADH + Decanoate  (cytosol)

106. Teichoic acid biosynthesis (teichoicacid_rxn)
   N-Acetyl-beta-D-mannosaminyl-1,4-N-acetyl-D- glucosaminyldiphosphoundecaprenol + CDPglycerol => CMP + Teichoic acid  (cytosol)

107. Fatty acid oxidation (octadecanoate) (rxn10106_c)
   8 NADH + PPi + AMP + 9 Acetyl-CoA + 9 H+ + 8 FADH2 => 8 H2O + ATP + 8 NAD + 9 CoA + 8 FAD + ocdca  (cytosol)

108. Fatty acid oxidation (Dodecanoate, Lauric Acid, C12:0) (rxn30478_c)
   5 NADH + PPi + AMP + 6 Acetyl-CoA + 6 H+ + 5 FADH2 => 5 H2O + ATP + 5 NAD + 6 CoA + 5 FAD + ddca  (cytosol)

109. Hydrogen selenide:NADP+ oxidoreductase (rxn06418_c), EC 1.8.1.2
   3 H2O + 3 NADPH + Selenide <=> 3 NADP + 10 H+ + Selenite  (cytosol)

110. Fatty acid oxidation (n-C16:0) (rxn10104_c)
   7 NADH + PPi + AMP + 8 Acetyl-CoA + 8 H+ + 7 FADH2 => 7 H2O + ATP + 7 NAD + 8 CoA + 7 FAD + Palmitate  (cytosol)

111. biotin carboxylase (rxn34708_c), EC 6.3.4.14
   H2CO3 + Holo-[carboxylase] + ATP <=> Carboxybiotin-carboxyl-carrier protein + ADP + Phosphate + H+  (cytosol)
   Genes: hse:Hsero_0388 or hse:Hsero_4113

112. Acetyl-Coa Carboxylase (Biotin-Dependent) (rxn34705_c), EC 6.4.1.2
   Acetyl-CoA + Carboxybiotin-carboxyl-carrier protein <=> Malonyl-CoA + Holo-[carboxylase]  (cytosol)
   Genes: hse:Hsero_1872 or hse:Hsero_3290

113. B-Ketoacyl Synthetase (Octadecanoate) (rxn10029_c)
   16 NADPH + Acetyl-CoA + 23 H+ + 8 Malonyl-CoA => 7 H2O + 16 NADP + 9 CoA + 8 CO2 + ocdca  (cytosol)

114. B-Ketoacyl Synthetase (Palmitate, N-C16:0) (rxn05291_c)
   14 NADPH + Acetyl-CoA + 20 H+ + 7 Malonyl-CoA => 6 H2O + 14 NADP + 8 CoA + 7 CO2 + Palmitate  (cytosol)

115. Cytochrome C Oxidase (rxn33884_c), EC 1.7.2.1, 1.9.3.1
   O2 + 4 H+ + 4 Cytochrome c2+ <=> 2 H2O + 4 Cytochrome c3+  (cytosol)
   Genes: ncv:NCAV_1585 or hhy:Halhy_4875 or rhj:HZY79_01585 or hse:Hsero_4157 or com:CMT41_14225 or spoi:IMCC21906_00544 or hse:Hsero_4161 or hse:Hsero_4160

116. Nitrite:(acceptor) oxidoreductase (rxn14173_c), EC 1.7.99.4
   H2O + Nitrite + 2 Cytochrome c3+ <=> Nitrate + 3 H+ + 2 Cytochrome c2+  (cytosol)
   Genes: hsz:ACP92_18145 or hse:Hsero_2900 or hse:Hsero_3643 or hse:Hsero_3641 or csz:CSSP291_07365 or elp:P12B_c1661

117. Ferrocytochrome C Oxygen Oxidoreductase (rxn31385_c)
   3 O2 + 12 H+ + 4 Cytochrome c2+ <=> 6 H2O + 4 Cytochrome c3+  (cytosol)

118. cardiolipin hydrolase (periplasm, n-C18:0) (rxn08224_c)
   cardiolipin tetraoctadecanoyl + H2O <=> 1,2-dioctadecanoyl-sn-glycerol 3-phosphate + Phosphatidylglycerol dioctadecanoyl  (cytosol)

119. cardiolipin synthase (periplasmic, n-C18:0) (rxn08231_c)
   2 Phosphatidylglycerol dioctadecanoyl <=> Glycerol + cardiolipin tetraoctadecanoyl  (cytosol)